Leuconostoc_mesenteroides_subsp_cremoris_ATCC_19254 (opencobra/cobratoolbox), a genome-scale metabolic model of Leuconostoc mesenteroides: subsystems with one or two reactions

Tropane, piperidine and pyridine alkaloid biosynthesis
1. 2-Aminoadipate 6-semialdehyde, EC 1.2.1.31, 1.4.1.18
   L-allysine => H+ + H2O + 1-piperideine-6-carboxylate  (cytosol)

Fatty acid oxidation
1. Acetyl-CoA ACP transacylase, EC 2.3.1.-, 2.3.1.179, 2.3.1.180
   acyl carrier protein + Acetyl-CoA <=> CoA + Acetyl-ACP  (cytosol)
   Genes: 586220.3.peg.1413 and 586220.3.peg.1421 and 586220.3.peg.1426
2. Malonyl-CoA-ACP transacylase, EC 2.3.1.-, 2.3.1.0, 2.3.1.39
   acyl carrier protein + Malonyl-CoA <=> CoA + Malonyl-[acyl-carrier protein]  (cytosol)
   Genes: 586220.3.peg.1423

Aminobenzoate degradation
1. Acylamide aminohydrolase
   H2O + Benzamide => Ammonium + benzoate  (cytosol)
   Genes: 586220.3.peg.1574

Nitrogen metabolism
1. carbamate hydro-lyase
   2 H+ + Carbamate <=> CO2 + Ammonium  (cytosol)

Citric acid cycle
1. Citrate lyase, EC 4.1.3.6
   Citrate => acetate + Oxaloacetate  (cytosol)
   Genes: 586220.3.peg.7 and 586220.3.peg.8 and 586220.3.peg.9

Heme synthesis
1. Ferrochelatase, cytosol
   Fe2+ + Protoporphyrin => 2 H+ + Protoheme  (cytosol)
   Genes: 586220.3.peg.803

tRNA Charging
1. Glutamyl-tRNA synthetase, EC 6.1.1, 6.1.1.17, 6.1.1.24
   ATP + L-glutamate(1-) + tRNA (Glu) => AMP + Diphosphate + L-Glutamyl-tRNA(Glu)  (cytosol)
   Genes: 586220.3.peg.1640

Miscellaneous
1. carboxylic acid dissociation
   H2O + CO2 <=> H+ + Bicarbonate  (cytosol)

Unassigned
1. oxaloacetate decarboxylase, EC 1.1.1.38, 1.1.1.40, 4.1.1.3
   H+ + Oxaloacetate => CO2 + pyruvate  (cytosol)
   Genes: 586220.3.peg.5

Oxidative phosphorylation
1. inorganic diphosphatase, EC 3.6.1.1
   H2O + Diphosphate => H+ + 2 phosphate  (cytosol)
   Genes: 586220.3.peg.206

Propanoate metabolism
1. Phosphate acetyltransferase, EC 2.3.1.222, 2.3.1.8
   phosphate + Propanoyl-CoA => CoA + Propanoyl phosphate  (cytosol)
   Genes: 586220.3.peg.285
2. Propionate kinase, EC 2.7.2.15
   ADP + Propanoyl phosphate <=> ATP + propionate  (cytosol)
   Genes: 586220.3.peg.32 or 586220.3.peg.730

Lipoate metabolism
1. RE1944, EC 2.7.7.63, 6.3.1.20
   ATP + Lipoate <=> Diphosphate + lipoyl-AMP(1-)  (cytosol)
   Genes: 586220.3.peg.959 and 586220.3.peg.960

Others
1. RE3351C
   H2O + 5-Hydroxyisourate <=> CO2 + (R)-Allantoin  (cytosol)
2. Peptide-methionine thioredoxin-disulfide S-oxidoreductase
   H2O + Oxidized thioredoxin + Peptide-L-methionine <=> Reduced thioredoxin + Peptide-L-methionine (R)-S-oxide  (cytosol)
   Genes: 586220.3.peg.342

ROS detoxification
1. hydrogen peroxide reductase (thioredoxin), EC 1.11.1.15, 1.11.1.16
   Reduced thioredoxin + Hydrogen peroxide => 2 H2O + Oxidized thioredoxin  (cytosol)
   Genes: 586220.3.peg.327

Sulfur metabolism
1. Thioredoxin reductase (EC 1.8.1.9)
   H+ + NADPH + Oxidized thioredoxin <=> NADP+ + Reduced thioredoxin  (cytosol)
   Genes: 586220.3.peg.1439 or 586220.3.peg.602

Glyoxylate and dicarboxylate metabolism
1. tartronate semialdehyde reductase, EC 1.1.1, 1.1.1.60
   H+ + NADH + 2-Hydroxy-3-oxopropanoate <=> NAD+ + D-glycerate  (cytosol)
   Genes: 586220.3.peg.1598 and 586220.3.peg.1599
2. tartronate semialdehyde reductase, NADP
   H+ + NADPH + 2-Hydroxy-3-oxopropanoate => NADP+ + D-glycerate  (cytosol)
   Genes: 586220.3.peg.1598 and 586220.3.peg.1599